Starch and sucrose metabolism - Lactobacillus helveticus H9
KEGG pathway lhh00500
Organism: Lactobacillus helveticus H9 (Prokaryotes > Bacteria > Bacilli > Lactobacillus)
Projected from a reference pathway through KEGG orthologs, so not all of it need apply to this organism.
Class: Metabolism > Carbohydrate metabolism

## Reactions
* D-Glucose 1-phosphate => ADP-glucose. ATP + D-Glucose 1-phosphate <=> Diphosphate + ADP-glucose (R00948, EC 2.7.7.27). Catalysed by glucose-1-phosphate adenylyltransferase: LBH_0583.
* D-Glucose 1-phosphate => UDP-glucose. UTP + D-Glucose 1-phosphate <=> Diphosphate + UDP-glucose (R00289, EC 2.7.7.9). Catalysed by UTP--glucose-1-phosphate uridylyltransferase: LBH_0528, LBH_1500.
* D-Glucose 1-phosphate <=> D-Glucose 6-phosphate (R08639, EC 5.4.2.2). Catalysed by phosphoglucomutase: LBH_0584.
* D-Glucose 6-phosphate <=> D-Fructose 6-phosphate (R00771, EC 5.3.1.9). Catalysed by glucose-6-phosphate isomerase: pgi (LBH_0645).
* alpha,alpha'-Trehalose 6-phosphate => D-Glucose + D-Glucose 6-phosphate. H2O + alpha,alpha'-Trehalose 6-phosphate <=> D-Glucose + D-Glucose 6-phosphate (R00837, EC 3.2.1.93). Catalysed by trehalose-6-phosphate hydrolase: treC (LBH_1800).
* Cellobiose => 6-Phospho-beta-D-glucosyl-(1,4)-D-glucose. Protein N(pi)-phospho-L-histidine + Cellobiose <=> Protein histidine + 6-Phospho-beta-D-glucosyl-(1,4)-D-glucose (R11172, EC 2.7.1.205). Catalysed by cellobiose PTS system EIIC component: LBH_0521, celB4 (LBH_0778), LBH_1688.
* 6-Phospho-beta-D-glucosyl-(1,4)-D-glucose => D-Glucose 6-phosphate + D-Glucose. 6-Phospho-beta-D-glucosyl-(1,4)-D-glucose + H2O <=> D-Glucose + D-Glucose 6-phosphate (R00839, EC 3.2.1.86). Catalysed by 6-phospho-beta-glucosidase: LBH_0621, LBH_0779.
* Maltose => D-Glucose. Maltose + H2O <=> 2 D-Glucose (R00028, EC 3.2.1.20). Catalysed by alpha-glucosidase: LBH_0124.
* Sucrose => D-Glucose + D-Fructose. Sucrose + H2O <=> D-Fructose + D-Glucose (R00801, EC 3.2.1.20). Catalysed by alpha-glucosidase: LBH_0124.
* D-Fructose => D-Fructose 6-phosphate. ATP + D-Fructose <=> ADP + D-Fructose 6-phosphate (R00760, EC 2.7.1.4). Catalysed by fructokinase: scrK (LBH_0015).
